Pathway: Metabolic pathways - Podospora pseudopauciseta (part 7 of 7)
KEGG pathway ppsp01100
Organism: Podospora pseudopauciseta (Eukaryotes > Fungi > Ascomycetes > Sordariomycetes)
Genes are placed on KEGG's reference pathway by orthology. The organism may not use every step.
Only part of this genome's gene assignments is listed here.

## Further reactions
* Ethanol <=> Acetaldehyde. Ethanol + NAD+ <=> Acetaldehyde + NADH + H+ (R00754, EC 1.1.1.1). Catalysed by S-(hydroxymethyl)glutathione dehydrogenase / alcohol dehydrogenase: FDH1_1; alcohol dehydrogenase, propanol-preferring: ADH1_1, ADH1_2.
* 2-(alpha-Hydroxyethyl)thiamine diphosphate <=> Acetaldehyde. Acetaldehyde + Thiamin diphosphate <=> 2-(alpha-Hydroxyethyl)thiamine diphosphate (R00755, EC 4.1.1.1). Catalysed by pyruvate decarboxylase: QC763_500520, PDC1 (QC763_504580).
* Dolichyl phosphate D-mannose <=> GDP-mannose + Dolichyl phosphate. GDP-mannose + Dolichyl phosphate <=> GDP + Dolichyl phosphate D-mannose (R01009, EC 2.4.1.83). Catalysed by dolichol-phosphate mannosyltransferase: DPM1 (QC763_301610); dolichol phosphate-mannose biosynthesis regulatory protein: dpm2.
* D-Ribose <=> D-Ribose 5-phosphate. ATP + D-Ribose <=> ADP + D-Ribose 5-phosphate (R01051, EC 2.7.1.15). Catalysed by ribokinase: RBK1 (QC763_303540).
* ADP-ribose <=> D-Ribose 5-phosphate. ADP-ribose + H2O <=> AMP + D-Ribose 5-phosphate (R01054, EC 3.6.1.13, 3.6.1.-). Catalysed by ADP-ribose diphosphatase: YSA1_1 (QC763_115650), YSA1_2 (QC763_401650), QC763_703780.
* Nicotinamide-beta-riboside <=> Nicotinamide. Nicotinamide-beta-riboside + H2O <=> Nicotinamide + D-Ribose (R01273, EC 3.2.2.3). Catalysed by uridine nucleosidase: URH1.
* 2-Oxosuccinamate <=> Oxaloacetate. 2-Oxosuccinamate + H2O <=> Oxaloacetate + Ammonia (R00348, EC 3.5.1.3). Catalysed by omega-amidase: NIT3.
* Acyl-[acyl-carrier protein] <=> trans-2,3-Dehydroacyl-[acyl-carrier protein]. Acyl-[acyl-carrier protein] + NADP+ <=> trans-2,3-Dehydroacyl-[acyl-carrier protein] + NADPH + H+ (R01404, EC 1.3.1.-). Catalysed by fatty acid synthase subunit beta, fungi type: FAS1_1, QC763_207300; mitochondrial enoyl-[acyl-carrier protein] reductase / trans-2-enoyl-CoA reductase: ETR1.
* 1,4-beta-D-Xylan <=> D-Xylose. D-Xylose + 1,4-beta-D-Xylan <=> 1,4-beta-D-Xylan + H2O (R01433, EC 3.2.1.37). Catalysed by xylan 1,4-beta-xylosidase: QC763_300580.
* D-Arabinono-1,4-lactone <=> Dehydro-D-arabinono-1,4-lactone. D-Arabinono-1,4-lactone + Oxygen <=> Dehydro-D-arabinono-1,4-lactone + Hydrogen peroxide (R02715, EC 1.1.3.37). Catalysed by D-arabinono-1,4-lactone oxidase: ALO1 (QC763_117130).
* D-Xylose <=> D-Xylonolactone. D-Xylose + NADP+ <=> D-Xylonolactone + NADPH + H+ (R01430, EC 1.1.1.179). Catalysed by D-xylose 1-dehydrogenase (NADP+, D-xylono-1,5-lactone-forming): XYD1 (QC763_306650).
* D-Xylose <=> Xylitol. Xylitol + NADP+ <=> D-Xylose + NADPH + H+ (R01431, EC 1.1.1.307, 1.1.1.431). Catalysed by D-xylose reductase: xyl1 (QC763_103840).
* D-Xylose <=> Xylitol. Xylitol + NAD+ <=> D-Xylose + NADH + H+ (R09477, EC 1.1.1.307, 1.1.1.430). Catalysed by D-xylose reductase: xyl1.
* Pyridoxal <=> Pyridoxamine. Pyridoxamine + H2O + Oxygen <=> Pyridoxal + Ammonia + Hydrogen peroxide (R01710, EC 1.4.3.5). Catalysed by pyridoxamine 5'-phosphate oxidase: PDX3.
* Pyridoxal <=> Pyridoxine. Pyridoxine + Oxygen <=> Pyridoxal + Hydrogen peroxide (R01711, EC 1.4.3.5). Catalysed by pyridoxamine 5'-phosphate oxidase: PDX3.
* (R)-S-Lactoylglutathione <=> (R)-Lactate. (R)-S-Lactoylglutathione + H2O <=> Glutathione + (R)-Lactate (R01736, EC 3.1.2.6). Catalysed by hydroxyacylglutathione hydrolase: GLO2_1 (QC763_203540).
* Quinate <=> 3-Dehydroquinate. Quinate + NAD+ <=> 3-Dehydroquinate + NADH + H+ (R01872, EC 1.1.1.24). Catalysed by quinate dehydrogenase: QA3 (QC763_505110).
* D-Glucosamine <=> D-Glucosamine 6-phosphate. ATP + D-Glucosamine <=> ADP + D-Glucosamine 6-phosphate (R01961, EC 2.7.1.1). Catalysed by hexokinase: hxk1, GLK1, NAG5.
* D-Glucosamine <=> D-Glucosaminide. D-Glucosamine + D-Glucosaminide <=> D-Glucosaminide + H2O (R01966, EC 3.2.1.165). Catalysed by exo-1,4-beta-D-glucosaminidase: QC763_510470.
* O-Acetyl-L-homoserine <=> L-Homocysteine. O-Acetyl-L-homoserine + Thiosulfate + Thioredoxin + H+ <=> L-Homocysteine + Sulfite + Thioredoxin disulfide + Acetate (R02026). Catalysed by cystathionine gamma-synthase: QC763_106770, QC763_507270.
* N-Methylhistamine <=> Methylimidazole acetaldehyde. N-Methylhistamine + H2O + Oxygen <=> Methylimidazole acetaldehyde + Ammonia + Hydrogen peroxide (R04674, EC 1.4.3.4). Catalysed by monoamine oxidase: QC763_403920.
* D-Mannitol 1-phosphate <=> D-Fructose 6-phosphate. D-Mannitol 1-phosphate + NAD+ <=> D-Fructose 6-phosphate + NADH + H+ (R00758, EC 1.1.1.17). Catalysed by mannitol-1-phosphate 5-dehydrogenase: QC763_610260.
* 5alpha-Pregnane-3,20-dione <=> Progesterone. 5alpha-Pregnane-3,20-dione + NADP+ <=> Progesterone + NADPH + H+ (R02208, EC 1.3.1.22). Catalysed by 3-oxo-5-alpha-steroid 4-dehydrogenase 3 / polyprenol reductase: DFG10.
* Arachidonate <=> Phosphatidylcholine. Phosphatidylcholine + H2O <=> 1-Acyl-sn-glycero-3-phosphocholine + Arachidonate (R01317, EC 3.1.1.4). Catalysed by TAG lipase / steryl ester hydrolase / phospholipase A2 / LPA acyltransferase: TGL5.
* 14,15-EET <=> 14,15-DHET. 14,15-EET + H2O <=> 14,15-DHET (R07108, EC 3.3.2.10). Catalysed by soluble epoxide hydrolase / lipid-phosphate phosphatase: QC763_700040.
* 11,12-EET <=> 11,12-DHET. 11,12-EET + H2O <=> 11,12-DHET (R07109, EC 3.3.2.10). Catalysed by soluble epoxide hydrolase / lipid-phosphate phosphatase: QC763_700040.
* 8,9-EET <=> 8,9-DHET. 8,9-EET + H2O <=> 8,9-DHET (R07110, EC 3.3.2.10). Catalysed by soluble epoxide hydrolase / lipid-phosphate phosphatase: QC763_700040.
* 5,6-EET <=> 5,6-DHET. 5,6-EET + H2O <=> 5,6-DHET (R07111, EC 3.3.2.10). Catalysed by soluble epoxide hydrolase / lipid-phosphate phosphatase: QC763_700040.
* Nicotinamide-beta-riboside <=> Nicotinamide D-ribonucleotide. Nicotinamide D-ribonucleotide + H2O <=> Nicotinamide-beta-riboside + Orthophosphate (R02323, EC 3.1.3.-). Catalysed by IMP and pyridine-specific 5'-nucleotidase: ISN1; pyrimidine and pyridine-specific 5'-nucleotidase: SDT1.
* Nicotinamide D-ribonucleotide <=> NAD+. NAD+ + H2O <=> AMP + Nicotinamide D-ribonucleotide (R00103, EC 3.6.1.22). Catalysed by NAD+ diphosphatase: NPY1.
* Nicotinamide D-ribonucleotide <=> NAD+. ATP + Nicotinamide D-ribonucleotide <=> Diphosphate + NAD+ (R00137, EC 2.7.7.1, 2.7.7.18). Catalysed by nicotinamide mononucleotide adenylyltransferase: NMA1.
* Nicotinamide-beta-riboside <=> Nicotinamide D-ribonucleotide. ATP + Nicotinamide-beta-riboside <=> ADP + Nicotinamide D-ribonucleotide (R02324, EC 2.7.1.22). Catalysed by nicotinamide/nicotinate riboside kinase: NRK1.
* L-Rhamnofuranose <=> L-Rhamnono-1,4-lactone. L-Rhamnofuranose + NAD+ <=> L-Rhamnono-1,4-lactone + NADH + H+ (R03942, EC 1.1.1.173). Catalysed by L-rhamnose 1-dehydrogenase: QC763_400940.
* L-Rhamnono-1,4-lactone <=> L-Rhamnonate. L-Rhamnono-1,4-lactone + H2O <=> L-Rhamnonate (R03772, EC 3.1.1.65). Catalysed by L-rhamnono-1,4-lactonase: LRA2 (QC763_201140).
* L-Rhamnonate <=> 2-Dehydro-3-deoxy-L-rhamnonate. L-Rhamnonate <=> 2-Dehydro-3-deoxy-L-rhamnonate + H2O (R03774, EC 4.2.1.90). Catalysed by L-rhamnonate dehydratase: QC763_400950.
* (R)-S-Lactoylglutathione <=> Methylglyoxal. (R)-S-Lactoylglutathione <=> Glutathione + Methylglyoxal (R02530, EC 4.4.1.5). Catalysed by lactoylglutathione lyase: GLO1 (QC763_409440).
* N-Trimethyl-2-aminoethylphosphonate <=> CMP-N-trimethyl-2-aminoethylphosphonate. CTP + N-Trimethyl-2-aminoethylphosphonate <=> Diphosphate + CMP-N-trimethyl-2-aminoethylphosphonate (R02590, EC 2.7.7.15). Catalysed by choline-phosphate cytidylyltransferase: PCT1.
* beta-D-Fructose 6-phosphate <=> alpha-D-Glucose 6-phosphate. alpha-D-Glucose 6-phosphate <=> beta-D-Fructose 6-phosphate (R02740, EC 5.3.1.9). Catalysed by glucose-6-phosphate isomerase: PGI1.
* 2-Deoxy-D-ribose 5-phosphate <=> Deoxyribose. 2-Deoxy-D-ribose 5-phosphate + ADP <=> Deoxyribose + ATP (R02750, EC 2.7.1.15). Catalysed by ribokinase: RBK1.
* 3-Oxoacyl-[acyl-carrier protein] <=> (3R)-3-Hydroxyacyl-[acyl-carrier protein]. (3R)-3-Hydroxyacyl-[acyl-carrier protein] + NADP+ <=> 3-Oxoacyl-[acyl-carrier protein] + NADPH + H+ (R02767, EC 1.1.1.100). Catalysed by 3-oxoacyl-[acyl-carrier protein] reductase: QC763_0006640, QC763_301620, ARP2_2.
* XTP <=> Xanthosine 5'-phosphate. XTP + H2O <=> Xanthosine 5'-phosphate + Diphosphate (R02720, EC 3.6.1.66). Catalysed by XTP/dITP diphosphohydrolase: HAM1.
* 5-Hydroxyindoleacetaldehyde <=> Serotonin. Serotonin + H2O + Oxygen <=> 5-Hydroxyindoleacetaldehyde + Ammonia + Hydrogen peroxide (R02908, EC 1.4.3.4). Catalysed by monoamine oxidase: QC763_403920.
* Leukotriene B4 <=> Leukotriene A4. Leukotriene A4 + H2O <=> Leukotriene B4 (R03057, EC 3.3.2.6). Catalysed by leukotriene-A4 hydrolase: LAP2_1 (QC763_210380).
* 3-Mercaptolactate <=> Mercaptopyruvate. 3-Mercaptolactate + NAD+ <=> Mercaptopyruvate + NADH + H+ (R03104, EC 1.1.1.27). Catalysed by L-lactate dehydrogenase: QC763_0063050.
* O-Acetyl-L-homoserine <=> L-Cystathionine. O-Acetyl-L-homoserine + L-Cysteine <=> L-Cystathionine + Acetate (R03217, EC 2.5.1.48). Catalysed by cystathionine gamma-synthase: QC763_106770, QC763_507270.
* N6,N6,N6-Trimethyl-L-lysine <=> (3S)-3-Hydroxy-N6,N6,N6-trimethyl-L-lysine. N6,N6,N6-Trimethyl-L-lysine + 2-Oxoglutarate + Oxygen <=> (3S)-3-Hydroxy-N6,N6,N6-trimethyl-L-lysine + Succinate + CO2 (R03451, EC 1.14.11.8). Catalysed by trimethyllysine dioxygenase: CBS1 (QC763_211760).
* 2-Carboxy-2,5-dihydro-5-oxofuran-2-acetate <=> 2-Oxo-2,3-dihydrofuran-5-acetate. 2-Carboxy-2,5-dihydro-5-oxofuran-2-acetate <=> 2-Oxo-2,3-dihydrofuran-5-acetate + CO2 (R03470, EC 4.1.1.44). Catalysed by 4-carboxymuconolactone decarboxylase: QC763_001120.
* 2-Hydroxyglutarate <=> 2-Oxoglutarate. 2-Hydroxyglutarate + FAD <=> 2-Oxoglutarate + FADH2 (R03534, EC 1.1.99.2). Catalysed by 2-hydroxyglutarate dehydrogenase: QC763_602640.
* Cyanate <=> Carbamate. Cyanate + H+ + HCO3- <=> CO2 + Carbamate (R03546, EC 4.2.1.104). Catalysed by cyanate lyase: cyn1 (QC763_202300).
* Carbamate <=> Carbamoyl phosphate. ATP + Carbamate <=> ADP + Carbamoyl phosphate (R01395, EC 6.3.5.5). Catalysed by carbamoyl-phosphate synthase large subunit: CPA2_1; carbamoyl-phosphate synthase small subunit: CPA1; carbamoyl-phosphate synthase / aspartate carbamoyltransferase: URA2.
* D-Allose 6-phosphate <=> D-Allulose 6-phosphate (R09030, EC 5.3.1.6). Catalysed by ribose 5-phosphate isomerase B: DERI1.
* Linoleate <=> Phosphatidylcholine. Phosphatidylcholine + H2O <=> 1-Acyl-sn-glycero-3-phosphocholine + Linoleate (R07064, EC 3.1.1.4). Catalysed by TAG lipase / steryl ester hydrolase / phospholipase A2 / LPA acyltransferase: TGL5.
* Glutaminyl-tRNA <=> L-Glutamine. ATP + L-Glutamine + tRNA(Gln) <=> AMP + Diphosphate + Glutaminyl-tRNA (R03652, EC 6.1.1.18). Catalysed by glutaminyl-tRNA synthetase: GLN4 (QC763_301260).
* Aminoacetone <=> Methylglyoxal. Aminoacetone + H2O + Oxygen <=> Methylglyoxal + Ammonia + Hydrogen peroxide (R02529, EC 1.4.3.21, 1.4.3.4). Catalysed by monoamine oxidase: QC763_403920; primary-amine oxidase: AMO1, QC763_507980.
* Phylloquinone <=> Phylloquinol. Phylloquinone + NADH + H+ <=> Phylloquinol + NAD+ (R03816, EC 1.6.5.2). Catalysed by NAD(P)H dehydrogenase (quinone): PST2.
* Tryparedoxin <=> Tryparedoxin disulfide. 2'-Deoxyribonucleoside diphosphate + Tryparedoxin disulfide + H2O <=> Ribonucleoside diphosphate + Tryparedoxin (R08363, EC 1.17.4.1). Catalysed by ribonucleoside-diphosphate reductase subunit M1: RNR1; ribonucleoside-diphosphate reductase subunit M2: RNR2.
* Protein lysine <=> Protein N6-methyl-L-lysine. Protein lysine + S-Adenosyl-L-methionine <=> Protein N6-methyl-L-lysine + S-Adenosyl-L-homocysteine (R03875, EC 2.1.1.354, 2.1.1.359, 2.1.1.360). Catalysed by [histone H3]-lysine4 N-trimethyltransferase SETD1: SET1 (QC763_206140); [histone H3]-lysine79 N-trimethyltransferase: DOT1 (QC763_706450); [histone H3]-lysine36 N-trimethyltransferase: SET2 (QC763_707710).
* Protein N6-methyl-L-lysine <=> Protein N6,N6-dimethyl-L-lysine. S-Adenosyl-L-methionine + Protein N6-methyl-L-lysine <=> S-Adenosyl-L-homocysteine + Protein N6,N6-dimethyl-L-lysine (R04866, EC 2.1.1.354, 2.1.1.359, 2.1.1.360, 2.1.1.362). Catalysed by [histone H3]-lysine4 N-trimethyltransferase SETD1: SET1; [histone H3]-lysine79 N-trimethyltransferase: DOT1; [histone H4]-N-methyl-L-lysine20 N-methyltransferase: set9 (QC763_703820); [histone H3]-lysine36 N-trimethyltransferase: SET2.
* Protein N6,N6-dimethyl-L-lysine <=> Protein N6,N6,N6-trimethyl-L-lysine. S-Adenosyl-L-methionine + Protein N6,N6-dimethyl-L-lysine <=> S-Adenosyl-L-homocysteine + Protein N6,N6,N6-trimethyl-L-lysine (R04867, EC 2.1.1.354, 2.1.1.359, 2.1.1.360). Catalysed by [histone H3]-lysine4 N-trimethyltransferase SETD1: SET1; [histone H3]-lysine79 N-trimethyltransferase: DOT1; [histone H3]-lysine36 N-trimethyltransferase: SET2.
* Glutaminyl-tRNA <=> L-Glutamyl-tRNA(Gln). Glutaminyl-tRNA + L-Glutamate + Orthophosphate + ADP <=> L-Glutamyl-tRNA(Gln) + L-Glutamine + ATP + H2O (R03905, EC 6.3.5.7). Catalysed by aspartyl-tRNA(Asn)/glutamyl-tRNA(Gln) amidotransferase subunit A: HER2 (QC763_117240); aspartyl-tRNA(Asn)/glutamyl-tRNA(Gln) amidotransferase subunit B: QC763_509870.
* Globoside <=> alpha-D-Galactosyl-(1->4)-beta-D-galactosyl-(1->4)-beta-D-glucosyl-(1<->1)-ceramide. alpha-D-Galactosyl-(1->4)-beta-D-galactosyl-(1->4)-beta-D-glucosyl-(1<->1)-ceramide + N-Acetyl-D-galactosamine <=> Globoside + H2O (R04184, EC 3.2.1.52). Catalysed by hexosaminidase: NAG1_1.
* alpha-D-Galactosyl-(1->4)-beta-D-galactosyl-(1->4)-beta-D-glucosyl-(1<->1)-ceramide <=> Lactosylceramide. alpha-D-Galactosyl-(1->4)-beta-D-galactosyl-(1->4)-beta-D-glucosyl-(1<->1)-ceramide + H2O <=> D-Galactose + Lactosylceramide (R03618, EC 3.2.1.22). Catalysed by alpha-galactosidase: QC763_607390.
* 2-Methylbut-2-enoyl-CoA <=> (S)-2-Methylbutanoyl-CoA. (S)-2-Methylbutanoyl-CoA + Acceptor <=> 2-Methylbut-2-enoyl-CoA + Reduced acceptor (R03172, EC 1.3.8.7). Catalysed by acyl-CoA dehydrogenase: QC763_116230.
* 2-Aminoethylphosphonate <=> CMP-2-aminoethylphosphonate. CTP + 2-Aminoethylphosphonate <=> Diphosphate + CMP-2-aminoethylphosphonate (R04247, EC 2.7.7.14). Catalysed by ethanolamine-phosphate cytidylyltransferase: MUQ1.
* O-1-Alk-1-enyl-2-acyl-sn-glycero-3-phosphoethanolamine <=> 2-Acyl-1-(1-alkenyl)-sn-glycero-3-phosphate. O-1-Alk-1-enyl-2-acyl-sn-glycero-3-phosphoethanolamine + H2O <=> 2-Acyl-1-(1-alkenyl)-sn-glycero-3-phosphate + Ethanolamine (R07385, EC 3.1.4.4). Catalysed by phospholipase D1/2: QC763_122750.
* N-Acetyl-D-galactosaminyl-(N-acetylneuraminyl)-D-galactosyl-D-glucosylceramide <=> GM3. N-Acetyl-D-galactosaminyl-(N-acetylneuraminyl)-D-galactosyl-D-glucosylceramide + H2O <=> GM3 + N-Acetyl-D-galactosamine (R04586, EC 3.2.1.52). Catalysed by hexosaminidase: NAG1_1.
* 5-Hydroxykynurenamine <=> 4,6-Dihydroxyquinoline. 5-Hydroxykynurenamine + H2O + Oxygen <=> 4,6-Dihydroxyquinoline + Ammonia + Hydrogen peroxide + H2O (R04908, EC 1.4.3.4). Catalysed by monoamine oxidase: QC763_403920.
* Se-Methyl-L-selenocysteine <=> Methaneselenol. Se-Methyl-L-selenocysteine + H2O <=> Pyruvate + Ammonia + Methaneselenol (R09366, EC 4.4.1.1). Catalysed by cystathionine gamma-lyase: CYS3_1.
* L-Selenocysteine <=> L-Selenocystathionine. O-Phosphorylhomoserine + L-Selenocysteine <=> L-Selenocystathionine + Orthophosphate (R04944, EC 2.5.1.48). Catalysed by cystathionine gamma-synthase: QC763_106770, QC763_507270.
* L-Selenocystathionine <=> Selenohomocysteine. L-Selenocystathionine + H2O <=> Selenohomocysteine + Ammonia + Pyruvate (R04941, EC 4.4.1.13). Catalysed by cysteine-S-conjugate beta-lyase: STR3.
* Selenohomocysteine <=> L-Selenomethionine. Selenohomocysteine + 5-Methyltetrahydropteroyltri-L-glutamate <=> L-Selenomethionine + Tetrahydropteroyltri-L-glutamate (R09365, EC 2.1.1.14). Catalysed by 5-methyltetrahydropteroyltriglutamate--homocysteine methyltransferase: MET6.
* L-Selenomethionine <=> Methaneselenol. L-Selenomethionine + H2O <=> Methaneselenol + Ammonia + 2-Oxobutanoate (R04770, EC 4.4.1.1). Catalysed by cystathionine gamma-lyase: CYS3_1.
* L-Selenomethionine <=> Selenomethionyl-tRNA(Met). ATP + L-Selenomethionine + tRNA(Met) <=> AMP + Diphosphate + Selenomethionyl-tRNA(Met) (R04773, EC 6.1.1.10). Catalysed by methionyl-tRNA synthetase: QC763_104020, MSM1 (QC763_205900), QC763_507035, QC763_706540.
* L-Selenocysteine <=> L-Selenocystathionine. O-Succinyl-L-homoserine + L-Selenocysteine <=> L-Selenocystathionine + Succinate (R04946, EC 2.5.1.48). Catalysed by cystathionine gamma-synthase: QC763_106770, QC763_507270.
* GA2 <=> Lactosylceramide. GA2 + H2O <=> Lactosylceramide + N-Acetyl-D-galactosamine (R03492, EC 3.2.1.52). Catalysed by hexosaminidase: NAG1_1.
* trans-3-Chloroallyl aldehyde <=> trans-3-Chloro-2-propene-1-ol. trans-3-Chloro-2-propene-1-ol + NAD+ <=> trans-3-Chloroallyl aldehyde + NADH + H+ (R05233, EC 1.1.1.1). Catalysed by S-(hydroxymethyl)glutathione dehydrogenase / alcohol dehydrogenase: FDH1_1; alcohol dehydrogenase, propanol-preferring: ADH1_1, ADH1_2.
* cis-3-Chloroallyl aldehyde <=> cis-3-Chloro-2-propene-1-ol. cis-3-Chloro-2-propene-1-ol + NAD+ <=> cis-3-Chloroallyl aldehyde + NADH + H+ (R05234, EC 1.1.1.1). Catalysed by S-(hydroxymethyl)glutathione dehydrogenase / alcohol dehydrogenase: FDH1_1; alcohol dehydrogenase, propanol-preferring: ADH1_1, ADH1_2.
* Chloroacetic acid <=> Glycolate. Chloroacetic acid + H2O <=> Glycolate + Hydrochloric acid (R05287, EC 3.8.1.2). Catalysed by 2-haloacid dehalogenase: QC763_201020, QC763_508640.
* 1-Phosphatidyl-1D-myo-inositol 3,5-bisphosphate <=> 1-Phosphatidyl-1D-myo-inositol 3-phosphate. ATP + 1-Phosphatidyl-1D-myo-inositol 3-phosphate <=> ADP + 1-Phosphatidyl-1D-myo-inositol 3,5-bisphosphate (R05802, EC 2.7.1.150). Catalysed by 1-phosphatidylinositol-3-phosphate 5-kinase: MDM12_1 (QC763_102720).
* D-Sorbitol <=> L-Sorbose. D-Sorbitol + NADP+ <=> L-Sorbose + NADPH + H+ (R07346, EC 1.1.1.289). Catalysed by sorbose reductase: SOU1, LXR1 (QC763_510500).
* 1-(1-Alkenyl)-sn-glycero-3-phosphoethanolamine <=> O-1-Alk-1-enyl-2-acyl-sn-glycero-3-phosphoethanolamine. O-1-Alk-1-enyl-2-acyl-sn-glycero-3-phosphoethanolamine + H2O <=> 1-(1-Alkenyl)-sn-glycero-3-phosphoethanolamine + Carboxylate (R07379, EC 3.1.1.4). Catalysed by TAG lipase / steryl ester hydrolase / phospholipase A2 / LPA acyltransferase: TGL5.
* (R)-Lipoate <=> Lipoyl-AMP. ATP + (R)-Lipoate <=> Diphosphate + Lipoyl-AMP (R07770, EC 6.3.1.20). Catalysed by lipoate---protein ligase: QC763_309780.
* Phosphatidylinositol-3,4,5-trisphosphate <=> 1-Phosphatidyl-1D-myo-inositol 3,4-bisphosphate. Phosphatidylinositol-3,4,5-trisphosphate + H2O <=> 1-Phosphatidyl-1D-myo-inositol 3,4-bisphosphate + Orthophosphate (R09827, EC 3.1.3.36). Catalysed by synaptojanin: syj1.
* Linamarin <=> Acetone cyanohydrin. Linamarin + H2O <=> Acetone cyanohydrin + beta-D-Glucose (R10040, EC 3.2.1.21). Catalysed by beta-glucosidase: QC763_710520; beta-glucosidase: QC763_108840, CEL3A, QC763_403750, BGL4_1.
* Nitroalkane <=> Nitrite. Nitroalkane + H2O + Oxygen <=> Aldehyde + Nitrite + Hydrogen peroxide (R10388, EC 1.7.3.1). Catalysed by nitroalkane oxidase: QC763_506340.
* Nitroalkane <=> Nitrite. Nitroalkane + H2O + Oxygen <=> Ketone + Nitrite + Hydrogen peroxide (R10389, EC 1.7.3.1). Catalysed by nitroalkane oxidase: QC763_506340.
* L-Rhamnose <=> L-Rhamnono-1,4-lactone. L-Rhamnose + NADP+ <=> L-Rhamnono-1,4-lactone + NADPH + H+ (R10788, EC 1.1.1.377, 1.1.1.378). Catalysed by L-rhamnose 1-dehydrogenase: QC763_400940.
* Very-long-chain (3R)-3-hydroxyacyl-CoA <=> Very-long-chain 3-oxoacyl-CoA. Very-long-chain (3R)-3-hydroxyacyl-CoA + NADP+ <=> Very-long-chain 3-oxoacyl-CoA + NADPH + H+ (R10826, EC 1.1.1.330). Catalysed by 17beta-estradiol 17-dehydrogenase / very-long-chain 3-oxoacyl-CoA reductase: QC763_606580.
* Very-long-chain (3R)-3-hydroxyacyl-CoA <=> Very-long-chain trans-2,3-dehydroacyl-CoA. Very-long-chain (3R)-3-hydroxyacyl-CoA <=> Very-long-chain trans-2,3-dehydroacyl-CoA + H2O (R10827, EC 4.2.1.134). Catalysed by very-long-chain (3R)-3-hydroxyacyl-CoA dehydratase: QC763_707470.
* 1-Phosphatidyl-1D-myo-inositol 3,5-bisphosphate <=> 1-Phosphatidyl-1D-myo-inositol 5-phosphate. 1-Phosphatidyl-1D-myo-inositol 3,5-bisphosphate + H2O <=> 1-Phosphatidyl-1D-myo-inositol 5-phosphate + Orthophosphate (R10928, EC 3.1.3.95). Catalysed by myotubularin-related protein 6/7/8: YMR1 (QC763_706700).
* (S)-2-Aminobutanoate <=> gamma-L-Glutamyl-L-2-aminobutyrate. ATP + L-Glutamate + (S)-2-Aminobutanoate <=> ADP + Orthophosphate + gamma-L-Glutamyl-L-2-aminobutyrate (R10993, EC 6.3.2.2). Catalysed by glutamate---cysteine ligase catalytic subunit: GSH1.
* gamma-L-Glutamyl-L-2-aminobutyrate <=> Ophthalmate. ATP + gamma-L-Glutamyl-L-2-aminobutyrate + Glycine <=> ADP + Orthophosphate + Ophthalmate (R10994, EC 6.3.2.3). Catalysed by glutathione synthase: GSH2.
* L-Rhamnose <=> L-Rhamnono-1,4-lactone. L-Rhamnose + NAD+ <=> L-Rhamnono-1,4-lactone + NADH + H+ (R10995, EC 1.1.1.378). Catalysed by L-rhamnose 1-dehydrogenase: QC763_400940.
* (R)-Lipoate <=> Enzyme N6-(lipoyl)lysine. ATP + (R)-Lipoate + [Lipoyl-carrier protein]-L-lysine <=> Protein N6-(lipoyl)lysine + AMP + Diphosphate (R11143, EC 6.3.1.20). Catalysed by lipoate---protein ligase: QC763_309780.
* 1-Phosphatidyl-1D-myo-inositol 3,5-bisphosphate <=> 1-Phosphatidyl-1D-myo-inositol 3-phosphate. 1-Phosphatidyl-1D-myo-inositol 3,5-bisphosphate + H2O <=> 1-Phosphatidyl-1D-myo-inositol 3-phosphate + Orthophosphate (R12124, EC 3.1.3.-). Catalysed by phosphatidylinositol 3,5-bisphosphate 5-phosphatase: FIG4 (QC763_602900).
* Polyprenol <=> Dolichol. Dolichol + NADP+ <=> Polyprenol + NADPH + H+ (R12299, EC 1.3.1.94). Catalysed by 3-oxo-5-alpha-steroid 4-dehydrogenase 3 / polyprenol reductase: DFG10.
* Dolichal <=> ditrans,polycis-Polyprenal. Dolichal + NADP+ <=> ditrans,polycis-Polyprenal + NADPH + H+ (R13444, EC 1.3.1.94). Catalysed by 3-oxo-5-alpha-steroid 4-dehydrogenase 3 / polyprenol reductase: DFG10.
* (R)-Lipoate <=> Lipoylprotein. ATP + (R)-Lipoate + Glycine cleavage system H <=> Lipoylprotein + AMP + Diphosphate (R12433, EC 6.3.1.20). Catalysed by lipoate---protein ligase: QC763_309780.
* Dihydrolipoate <=> Dihydrolipoyl-AMP. ATP + Dihydrolipoate <=> Dihydrolipoyl-AMP + Diphosphate (R12434). Catalysed by lipoate---protein ligase: QC763_309780.
* C22972 <=> C22966 + Hexadecanoic acid. C22972 + H2O <=> C22966 + Hexadecanoic acid (R12687, EC 3.-.-.-). Catalysed by GPI inositol-deacylase: BST1.
* C22966 <=> C22967. C22966 + H2O <=> C22967 + Unsaturated fatty acid (R13395, EC 3.1.1.-). Catalysed by post-GPI attachment to proteins factor 3: QC763_108190.
* Daidzin <=> Daidzein. Daidzin + H2O <=> Daidzein + beta-D-Glucose (R13051, EC 3.2.1.21). Catalysed by beta-glucosidase: QC763_108840, CEL3A, QC763_403750, BGL4_1.
* beta-D-Fructose 2,6-bisphosphate <=> D-Fructose 6-phosphate. ATP + D-Fructose 6-phosphate <=> ADP + beta-D-Fructose 2,6-bisphosphate (R13202, EC 2.7.1.105). Catalysed by 6-phosphofructo-2-kinase: PFK26 (QC763_306610).
* Acyl-[acyl-carrier protein] + Malonyl-[acyl-carrier protein] <=> 3-Oxoacyl-[acyl-carrier protein] + CO2 + Acyl-carrier protein (R02768, EC 2.3.1.179). Catalysed by 3-oxoacyl-[acyl-carrier-protein] synthase II: CEM1.

## Other genes on the map
* RIP1 (QC763_600240): ubiquinol-cytochrome c reductase iron-sulfur subunit [K00411; EC 7.1.1.8]
* CYT1 (QC763_112550): ubiquinol-cytochrome c reductase cytochrome c1 subunit [K00413]
* QCR2 (QC763_604730): ubiquinol-cytochrome c reductase core subunit 2 [K00415]
* QCR6_1 (QC763_0067740): ubiquinol-cytochrome c reductase subunit 6 [K00416]
* QCR7 (QC763_212970): ubiquinol-cytochrome c reductase subunit 7 [K00417]
* QCR8 (QC763_212750): ubiquinol-cytochrome c reductase subunit 8 [K00418]
* QCR9 (QC763_102190): ubiquinol-cytochrome c reductase subunit 9 [K00419]
* OLE1_1 (QC763_304190): stearoyl-CoA 9-desaturase [K00507; EC 1.14.19.1]
* OLE1_2 (QC763_308420): stearoyl-CoA 9-desaturase [K00507; EC 1.14.19.1]
* PMA1 (QC763_306820): H+-transporting ATPase [K01535; EC 7.1.2.1]
* TIM11 (QC763_103740): F-type H+-transporting ATP synthase subunit e [K01549]
* ATP4 (QC763_117630): F-type H+-transporting ATPase subunit b [K02127]
* atp9 (QC763_700020): F-type H+-transporting ATPase subunit c [K02128]
* ATP1 (QC763_108390): F-type H+-transporting ATPase subunit alpha [K02132]
* ATP2 (QC763_605610): F-type H+-transporting ATPase subunit beta [K02133; EC 7.1.2.2]
* ATP16 (QC763_702170): F-type H+-transporting ATPase subunit delta [K02134]
* ATP3 (QC763_109450): F-type H+-transporting ATPase subunit gamma [K02136]
* ATP5 (QC763_308090): F-type H+-transporting ATPase subunit O [K02137]
* ATP7 (QC763_114370): F-type H+-transporting ATPase subunit d [K02138]
* ATP17 (QC763_124160): F-type H+-transporting ATPase subunit f [K02139]
* ATP20 (QC763_102480): F-type H+-transporting ATPase subunit g [K02140]
* ATP14 (QC763_109080): F-type H+-transporting ATPase subunit h [K02141]
* ATP18 (QC763_610810): F-type H+-transporting ATPase subunit j [K02142]
* QC763_600760: hypothetical protein [K02143]
* VMA13 (QC763_113520): V-type H+-transporting ATPase subunit H [K02144]
* VMA1 (QC763_206150): V-type H+-transporting ATPase subunit A [K02145; EC 7.1.2.2]
* VMA6 (QC763_604920): V-type H+-transporting ATPase subunit d [K02146]
* VMA2 (QC763_307550): V-type H+-transporting ATPase subunit B [K02147]
* VMA5 (QC763_112780): V-type H+-transporting ATPase subunit C [K02148]
* VMA8 (QC763_602180): V-type H+-transporting ATPase subunit D [K02149]
* VMA4 (QC763_119250): V-type H+-transporting ATPase subunit E [K02150]
* VMA7 (QC763_303840): V-type H+-transporting ATPase subunit F [K02151]
* VMA10 (QC763_401680): V-type H+-transporting ATPase subunit G [K02152]
* VMA9 (QC763_603601): V-type H+-transporting ATPase subunit e [K02153]
* VPH1 (QC763_604180): V-type H+-transporting ATPase subunit a [K02154]
* QC763_708320: uncharacterized protein [K02155]
* COX11 (QC763_306850): cytochrome c oxidase assembly protein subunit 11 [K02258]
* COX17 (QC763_108580): cytochrome c oxidase assembly protein subunit 17 [K02260]
* cox5 (QC763_605480): cytochrome c oxidase subunit 4 [K02263]
* COX6 (QC763_211540): cytochrome c oxidase subunit 5a [K02264]
* COX4 (QC763_700570): cytochrome c oxidase subunit 5b [K02265]
* EAT5 (QC763_120570): cytochrome c oxidase subunit 6a [K02266]
* COX12 (QC763_308970): cytochrome c oxidase subunit 6b [K02267]
* COX9 (QC763_400755): cytochrome c oxidase subunit 7 [K02269]
* COX15_1 (QC763_306130): cytochrome c oxidase subunit 7c [K02272]
* NAG1_2 (QC763_408680): glucosamine-6-phosphate deaminase [K02564; EC 3.5.99.6]
* vma16 (QC763_601870): V-type H+-transporting ATPase 21kDa proteolipid subunit [K03661]
* QC763_124200: NADH:quinone reductase (non-electrogenic) [K03885; EC 1.6.5.9]
* NDE1_2 (QC763_705390): NADH:quinone reductase (non-electrogenic) [K03885; EC 1.6.5.9]
* NdufS4 (QC763_124170): NADH dehydrogenase (ubiquinone) Fe-S protein 4 [K03937]
* QC763_706660: uncharacterized protein [K03939]
* NdufA6 (QC763_708180): NADH dehydrogenase (ubiquinone) 1 alpha subcomplex subunit 6 [K03950]
* NdufA8 (QC763_122280): NADH dehydrogenase (ubiquinone) 1 alpha subcomplex subunit 8 [K03952]
* EFM5_1 (QC763_506010): NADH dehydrogenase (ubiquinone) 1 alpha subcomplex subunit 9 [K03953]
* ACP2 (QC763_507500): NADH dehydrogenase (ubiquinone) 1 alpha/beta subcomplex 1, acyl-carrier protein [K03955]
* QC763_213790: uncharacterized protein [K03963]
* GAA1 (QC763_505990): GPI-anchor transamidase subunit GAA1 [K05289]
* GPI8 (QC763_609360): GPI-anchor transamidase subunit K [K05290]
* GPI17 (QC763_504710): GPI-anchor transamidase subunit S [K05291]
* GPI16 (QC763_404750): GPI-anchor transamidase subunit T [K05292]
* MNN9 (QC763_109230): mannan polymerase complexes MNN9 subunit [K05529; EC 2.4.1.232]
* MNN10 (QC763_112210): mannan polymerase II complex MNN10 subunit [K05531; EC 2.4.1.-]
* MNN11 (QC763_307930): mannan polymerase II complex MNN11 subunit [K05532; EC 2.4.1.-]
* ANP1 (QC763_602080): mannan polymerase II complex ANP1 subunit [K05533; EC 2.4.1.-]
* CYC1 (QC763_308590): cytochrome c [K08738]
* FAH12 (QC763_504330): Oleate hydroxylase fah12 [K10256; EC 1.14.19.6, 1.14.19.22]
* QC763_506560: uncharacterized protein [K11353]
* FBP26 (QC763_311390): 6-phosphofructo-2-kinase / fructose-2,6-biphosphatase 2 [K19029; EC 2.7.1.105, 3.1.3.46]
* TPS3 (QC763_105680): trehalose 6-phosphate synthase complex regulatory subunit [K22337]
* QC763_701450: bifunctional Delta-12/omega-3 fatty acid desaturase [K22993; EC 1.14.19.6, 1.14.19.-]
* GUP1 (QC763_111270): membrane-bound O-acyltransferase GUP1_2 [K25162]

## Modules complete in this genome
* Valine/isoleucine biosynthesis, pyruvate => valine / 2-oxobutanoate => isoleucine (M00019)
* Serine biosynthesis, glycerate-3P => serine (M00020)
* Shikimate pathway, phosphoenolpyruvate + erythrose-4P => chorismate (M00022)
* Tryptophan biosynthesis, chorismate => tryptophan (M00023)
* Phenylalanine biosynthesis, chorismate => phenylpyruvate => phenylalanine (M00024)
* Tyrosine biosynthesis, chorismate => HPP => tyrosine (M00025)
* C10-C20 isoprenoid biosynthesis, non-plant eukaryotes (M00367)
* Histidine biosynthesis, PRPP => histidine (M00026)
* Ornithine biosynthesis, glutamate => ornithine (M00028)
* Lysine biosynthesis, AAA pathway, 2-oxoglutarate => 2-aminoadipate => lysine (M00030)
* Ubiquinone biosynthesis, eukaryotes, 4-hydroxybenzoate + polyprenyl-PP => ubiquinone (M00128)
* De novo purine biosynthesis, PRPP + glutamine => IMP (M00048)
* Adenine ribonucleotide biosynthesis, IMP => ADP,ATP (M00049)
* Guanine ribonucleotide biosynthesis, IMP => GDP,GTP (M00050)
* Pyrimidine ribonucleotide biosynthesis, UMP => UDP/UTP,CDP/CTP (M00052)
* Polyamine biosynthesis, arginine => ornithine => putrescine (M00134)
* Deoxyribonucleotide biosynthesis, ADP/GDP/CDP/UDP => dATP/dGTP/dCTP/dUTP (M00053)
* Methionine salvage pathway (M00034)
* Leucine degradation, leucine => acetoacetate + acetyl-CoA (M00036)
* beta-Oxidation, acyl-CoA synthesis (M00086)
* C1-unit interconversion, eukaryotes (M00141)
* Cysteine biosynthesis, homocysteine + serine => cysteine (M00338)
* NADH dehydrogenase (ubiquinone) Fe-S protein/flavoprotein complex, mitochondria (M00143)
* Succinate dehydrogenase (ubiquinone) (M00148)
* Citrate cycle, first carbon oxidation, oxaloacetate => 2-oxoglutarate (M00010)
* Citrate cycle, second carbon oxidation, 2-oxoglutarate => oxaloacetate (M00011)
* Glyoxylate cycle (M00012)
* Glycolysis, core module involving three-carbon compounds (M00002)
* Gluconeogenesis, oxaloacetate => fructose-6P (M00003)
* Pentose phosphate pathway (Pentose phosphate cycle) (M00004)
* PRPP biosynthesis, ribose-5P => PRPP (M00005)
* Lysine biosynthesis, 2-oxoglutarate => 2-oxoadipate (M00433)
* Pentose phosphate pathway, oxidative phase, glucose-6P => ribulose-5P (M00006)
* Glycolysis (Embden-Meyerhof pathway), glucose => pyruvate (M00001)
* Fatty acid elongation in endoplasmic reticulum (M00415)
* Pentose phosphate pathway, non-oxidative phase, fructose-6P => ribose-5P (M00007)
* Proline biosynthesis, glutamate => proline (M00015)
* Biotin biosynthesis, pimeloyl-ACP/CoA => biotin (M00123)
* C5 isoprenoid biosynthesis, mevalonate pathway (M00095)
* Acylglycerol degradation (M00098)
* Sphingosine biosynthesis (M00099)
* Sphingosine degradation (M00100)
* Assimilatory sulfate reduction, sulfate => H2S (M00176)
* Glycine cleavage system (M00621)
* Galactose degradation, Leloir pathway, galactose => alpha-D-glucose-1P (M00632)
* Assimilatory nitrate reduction, nitrate => ammonia (M00531)
* UDP-Gal biosynthesis, Gal => UDP-Gal (M00554)
* N-glycosylation by oligosaccharyltransferase (M00072)
* N-glycan precursor trimming (M00073)
* Isoleucine biosynthesis, threonine => 2-oxobutanoate => isoleucine (M00570)
* Leucine biosynthesis, 2-oxoisovalerate => 2-oxoisocaproate (M00432)
* Fatty acid biosynthesis, initiation (M00082)
* Fatty acid biosynthesis, elongation (M00083)
* Pyruvate oxidation, pyruvate => acetyl-CoA (M00307)
* Phosphatidylcholine (PC) biosynthesis, PE => PC (M00091)
* Phosphatidylethanolamine (PE) biosynthesis, ethanolamine => PE (M00092)
* Phosphatidylethanolamine (PE) biosynthesis, PA => PS => PE (M00093)
* Ceramide biosynthesis (M00094)
* Heme biosynthesis, animals and fungi, glycine => heme (M00868)
* Arginine biosynthesis, ornithine => arginine (M00844)
* Glycogen degradation, glycogen => glucose-6P (M00855)
* Lipoic acid biosynthesis, eukaryotes, octanoyl-ACP => dihydrolipoyl-H (M00882)
* UDP-GlcNAc biosynthesis, eukaryotes, Fru-6P => UDP-GlcNAc (M00892)
* Pyrimidine deoxyribonucleotide biosynthesis, UDP => dTTP (M00938)
* Pyridoxal phosphate biosynthesis, R5P + glyceraldehyde-3P + glutamine => pyridoxal-P (M00916)
* GDP-Man biosynthesis, Man => GDP-Man (M01015)
* GDP-Man biosynthesis, Fru-6P => GDP-Man (M01000)
